Vitamin B6 metabolism in Staphylococcus lugdunensis
Subsystem of 28035.9 (emmamglass/PATHGENN), a genome-scale metabolic model of Staphylococcus lugdunensis. It holds 7 reactions and 6 genes.
The model file names no subsystems; reactions are grouped by the subsystem or pathway that their identifiers have in BiGG, VMH, KEGG or MetaCyc, so a group may be only a fragment of its pathway.
Gene identifiers with a prefix, such as pcay:FRD00_18030, appear to be sequence matches in KEGG and can belong to other species.

1. PYRIDOXINE-4-DEHYDROGENASE-RXN (rxn38275_c), EC 1.1.1.65
   Pyridoxol + NADP <-> Pyridoxal + NADPH + H+  (cytosol)
   Genes: pcay:FRD00_18030 or eda:GWR55_17120

2. Rxnbwi-11.D (rxn38691_c), EC 2.7.1.35
   ATP + Pyridoxal <-> Pyridoxal phosphate + ADP + H+  (cytosol)
   Genes: slg:SLGD_02309 or rsk:RSKD131_0231

3. NAD-dependent threonine 4-phosphate dehydrogenase (rxn03951_c), EC 1.1.1.262
   4-(Phosphonooxy)-threonine + NAD <-> 2-Amino-3-oxo-4-phosphonooxybutyrate + NADH + H+  (cytosol)
   Genes: rhj:HZY79_12550

4. rxn05116 (rxn05116_c)
   H+ + 2-Amino-3-oxo-4-phosphonooxybutyrate -> 3-Amino-2-oxopropyl phosphate + CO2  (cytosol)
   Genes: rhj:HZY79_12550

5. 2.7.1.35 (Plastidal) (rxn38692_c), EC 2.7.1.-
   ATP + Pyridoxol <-> Pyridoxine phosphate + ADP + H+  (cytosol)
   Genes: slg:SLGD_02309 or rsk:RSKD131_0231

6. 2.7.1.35 (Plastidal) (rxn38694_c)
   PM + ATP <-> Pyridoxamine phosphate + ADP + H+  (cytosol)
   Genes: slg:SLGD_02309 or rsk:RSKD131_0231

7. O-Phospho-4-hydroxy-L-threonine phospho-lyase (adding water) (rxn03446_c), EC 4.2.3.1
   H2O + 4-(Phosphonooxy)-threonine -> 4-Hydroxy-L-threonine + Phosphate  (cytosol)
   Genes: slg:SLGD_01569